Model Exported from COBRA Toolbox (emilpaulitz/PCM): MetaCyc:Inorganic Nitrogen Assimilation
Organism: Arabidopsis thaliana
3 reactions and 8 genes.

reaction | equation | compartment | EC | gene rule | PMID
L-glutamate:ferredoxin oxidoreductase (transaminating) | alpha-Ketoglutarate, 2-Oxoglutarate + Glutamine + 2 H+, proton + 2 Reduced ferredoxin → 2 Glutamate + 2 Oxidized ferredoxin | chloroplast | 1.4.7.1 | Lj0g3v0129059.1 or Lj1g3v4154900.1 or Lj1g3v4154900.2 | -
Gln synthetase | Adenosine 5-triphosphate + Ammonia + Glutamate → Adenosine 5-diphosphate + Orthophosphate + Glutamine + H+, proton | chloroplast | 6.3.1.2 | Lj0g3v0335159.1 or Lj2g3v0658180.1 or Lj6g3v1887790.1 or Lj6g3v1887800.1 or Lj6g3v1953860.1 | -
L-glutamate:NAD+ oxidoreductase (transaminating) | Nicotinamide adenine dinucleotide - reduced + alpha-Ketoglutarate, 2-Oxoglutarate + Glutamine + H+, proton → Nicotinamide adenine dinucleotide + 2 Glutamate | chloroplast | 1.4.1.14 | Lj0g3v0129059.1 | -

Genes: Lj0g3v0129059.1, Lj1g3v4154900.1, Lj1g3v4154900.2, Lj0g3v0335159.1, Lj2g3v0658180.1, Lj6g3v1887790.1, Lj6g3v1887800.1, Lj6g3v1953860.1